Urea cycle in Pseudomonas aeruginosa 19BR
Subsystem of AGORA2 Pseudomonas aeruginosa 19BR, a genome-scale metabolic model of Pseudomonas aeruginosa 19BR, version 2.01. It holds 9 reactions and 18 genes.
Reactions are grouped by the subsystem they have in other AGORA2 strains.

reaction | equation | compartment | EC | gene rule | PMID
N-acetylglutamate synthase | Acetyl-CoA + L-glutamate => N-acetyl-L-glutamate(2-) + CoA + H+ | cytoplasm | 2.3.1.1 | 1051003.3.4975_19_1.peg or 1051003.3.4975_19_1.peg or 1051003.3.5930_1.peg | -
Acetylornithine deacetylase, reversible | N(2)-acetyl-L-ornithine + H2O <=> Acetate + Ornithine | cytoplasm | 3.5.1.14, 3.5.1.16 | 1051003.3.276.peg or 1051003.3.555_8.peg or 1051003.3.937_13.peg | -
Glycine Amidinotransferase, Cytosolic | L-arginine + Glycine <=> guanidinoacetic acid + Ornithine | cytoplasm | 2.1.4.1 | WP_003090868.1 or IAI_RS0116490 | -
ornithine carbamoyltransferase | Carbamoyl phosphate + Ornithine <=> L-citrulline + H+ + phosphate | cytoplasm | 2.1.3.3 | 1051003.3.4015_21.peg or 1051003.3.5896_21.peg | -
Ornithine Decarboxylase | H+ + Ornithine => CO2 + Putrescine | cytoplasm | 4.1.1.17 | WP_003094617.1 or WP_003118055.1 or IAI_RS0130165 | -
Spermidine Synthase | S-Adenosylmethioninamine + Putrescine => 5-Methylthioadenosine + H+ + Spermidine | cytoplasm | 2.5.1.16 | WP_003102234.1 or IAI_RS0108805 or IAI_RS0127520 or WP_003103196.1 | -
N-acetyl-g-glutamyl-phosphate reductase | 2-acetamido-5-oxopentanoate + NADP+ + phosphate <=> N-acetyl-L-gamma-glutamyl phosphate(3-) + H+ + NADPH | cytoplasm | 1.2.1.38 | 1051003.3.6051.peg | -
Arginase | L-arginine + H2O => Ornithine + Urea | cytoplasm | 3.5.3.1 | WP_014603386.1 | -
L-Glutamate 5-Semialdehyde Dehydratase (Spontaneous) | L-Glutamate 5-semialdehyde => 1-Pyrroline-5-carboxylate + H2O + H+ | cytoplasm | - | - | -

Genes: 1051003.3.4975_19_1.peg, 1051003.3.5930_1.peg, 1051003.3.276.peg, 1051003.3.555_8.peg, 1051003.3.937_13.peg, 1051003.3.6051.peg, WP_014603386.1, WP_003090868.1, IAI_RS0116490, 1051003.3.4015_21.peg, 1051003.3.5896_21.peg, WP_003094617.1, WP_003118055.1, IAI_RS0130165, WP_003102234.1, IAI_RS0108805, IAI_RS0127520, WP_003103196.1